Fatty acid biosynthesis in Caldicellulosiruptor bescii (strain ATCC BAA-1888 / DSM 6725 / Z-1320)
Subsystem of Path2Models BMID000000140995, a genome-scale metabolic model of Caldicellulosiruptor bescii (strain ATCC BAA-1888 / DSM 6725 / Z-1320). It holds 27 reactions and 5 genes.
The model assigns no subsystems; reactions are grouped by the KEGG pathway of their KEGG reaction, so a group may be only a fragment of its pathway. Arrows are two-way because the pipeline did not curate directions.

1. R07764, EC 4.2.1.134
   H2O + (2E)-Octadecenoyl-[acp] <=> 3-Hydroxyoctadecanoyl-[acp]  (intracellular)
   Genes: fabZ [Athe_2047]

2. R07763, EC 1.1.1.100
   H(+) + 3-Oxostearoyl-[acp] + NADPH <=> 3-Hydroxyoctadecanoyl-[acp] + NADP(+)  (intracellular)
   Genes: fabG [Athe_1156]

3. (3R)-3-Hydroxypalmitoyl-[acyl-carrier-protein]:NADP+ oxidoreductase, EC 1.1.1.100, 2.3.1.85, 2.3.1.86
   H(+) + 3-oxopalmitoyl-[acyl-carrier protein] + NADPH <=> (3R)-3-Hydroxypalmitoyl-[acyl-carrier protein] + NADP(+)  (intracellular)
   Genes: fabG [Athe_1156]

4. (3R)-3-Hydroxypalmitoyl-[acyl-carrier-protein] hydro-lyase, EC 2.3.1.85, 2.3.1.86, 4.2.1.59, 4.2.1.61
   H2O + trans-Hexadec-2-enoyl-[acp] <=> (3R)-3-Hydroxypalmitoyl-[acyl-carrier protein]  (intracellular)
   Genes: fabZ [Athe_2047]

5. (3R)-3-Hydroxytetradecanoyl-[acyl-carrier-protein]:NADP+ oxidoreductase, EC 1.1.1.100, 2.3.1.85, 2.3.1.86
   H(+) + 3-Oxotetradecanoyl-[acp] + NADPH <=> (3R)-3-Hydroxytetradecanoyl-[acyl-carrier protein] + NADP(+)  (intracellular)
   Genes: fabG [Athe_1156]

6. (3R)-3-Hydroxypalmitoyl-[acyl-carrier-protein] hydro-lyase, EC 2.3.1.85, 2.3.1.86, 4.2.1.59, 4.2.1.61
   H2O + trans-Tetradec-2-enoyl-[acp] <=> (3R)-3-Hydroxytetradecanoyl-[acyl-carrier protein]  (intracellular)
   Genes: fabZ [Athe_2047]

7. (3R)-3-Hydroxydodecanoyl-[acyl-carrier-protein]:NADP+ oxidoreductase, EC 1.1.1.100, 2.3.1.85, 2.3.1.86
   H(+) + 3-Oxododecanoyl-[acp] + NADPH <=> (R)-3-Hydroxydodecanoyl-[acp] + NADP(+)  (intracellular)
   Genes: fabG [Athe_1156]

8. (3R)-3-Hydroxybutanoyl-[acyl-carrier-protein] hydro-lyase, EC 2.3.1.85, 2.3.1.86, 4.2.1.58, 4.2.1.59, 4.2.1.60, 4.2.1.61
   H2O + trans-Dodec-2-enoyl-[acp] <=> (R)-3-Hydroxydodecanoyl-[acp]  (intracellular)
   Genes: fabZ [Athe_2047]

9. (3R)-3-Hydroxydecanoyl-[acyl-carrier-protein]:NADP+ oxidoreductase, EC 1.1.1.100, 2.3.1.85, 2.3.1.86
   H(+) + 3-Oxodecanoyl-[acp] + NADPH <=> (3R)-3-Hydroxydecanoyl-[acyl-carrier protein] + NADP(+)  (intracellular)
   Genes: fabG [Athe_1156]

10. (3R)-3-Hydroxybutanoyl-[acyl-carrier-protein] hydro-lyase, EC 2.3.1.85, 2.3.1.86, 4.2.1.58, 4.2.1.59, 4.2.1.60, 4.2.1.61
   H2O + trans-Dec-2-enoyl-[acp] <=> (3R)-3-Hydroxydecanoyl-[acyl-carrier protein]  (intracellular)
   Genes: fabZ [Athe_2047]

11. (3R)-3-Hydroxyoctanoyl-[acyl-carrier-protein]:NADP+ oxidoreductase, EC 1.1.1.100, 2.3.1.85, 2.3.1.86
   H(+) + 3-Oxooctanoyl-[acp] + NADPH <=> (3R)-3-Hydroxyoctanoyl-[acyl-carrier protein] + NADP(+)  (intracellular)
   Genes: fabG [Athe_1156]

12. (3R)-3-Hydroxybutanoyl-[acyl-carrier-protein] hydro-lyase, EC 2.3.1.85, 2.3.1.86, 4.2.1.58, 4.2.1.59, 4.2.1.61
   H2O + trans-Oct-2-enoyl-[acp] <=> (3R)-3-Hydroxyoctanoyl-[acyl-carrier protein]  (intracellular)
   Genes: fabZ [Athe_2047]

13. (3R)-3-Hydroxyhexanoyl-[acyl-carrier-protein]:NADP+ oxidoreductase, EC 1.1.1.100, 2.3.1.85, 2.3.1.86
   H(+) + 3-Oxohexanoyl-[acp] + NADPH <=> (R)-3-Hydroxyhexanoyl-[acp] + NADP(+)  (intracellular)
   Genes: fabG [Athe_1156]

14. (3R)-3-Hydroxybutanoyl-[acyl-carrier-protein] hydro-lyase, EC 2.3.1.85, 2.3.1.86, 4.2.1.58, 4.2.1.59
   H2O + trans-Hex-2-enoyl-[acp] <=> (R)-3-Hydroxyhexanoyl-[acp]  (intracellular)
   Genes: fabZ [Athe_2047]

15. (3R)-3-Hydroxybutanoyl-[acyl-carrier protein]:NADP+ oxidoreductase, EC 1.1.1.100, 2.3.1.85, 2.3.1.86
   H(+) + acetoacetyl-[acyl-carrier protein] + NADPH <=> NADP(+) + (3R)-3-Hydroxybutanoyl-[acyl-carrier protein]  (intracellular)
   Genes: fabG [Athe_1156]

16. (3R)-3-Hydroxybutanoyl-[acyl-carrier-protein] hydro-lyase, EC 4.2.1.58, 4.2.1.59
   H2O + But-2-enoyl-[acyl-carrier protein] <=> (3R)-3-Hydroxybutanoyl-[acyl-carrier protein]  (intracellular)
   Genes: fabZ [Athe_2047]

17. acetyl-CoA:[acyl-carrier-protein] S-acetyltransferase, EC 2.3.1.179, 2.3.1.180, 2.3.1.38, 2.3.1.41, 2.3.1.85, 2.3.1.86
   CoA + acetyl-[acyl-carrier protein] <=> acetyl-CoA(4-) + holo-[acyl-carrier protein]  (intracellular)
   Genes: ATHE_RS05770 [Athe_1154]

18. R07762, EC 2.3.1.179, 2.3.1.199, 2.3.1.41
   CO(2) + 3-Oxostearoyl-[acp] + holo-[acyl-carrier protein] <=> carboxyacetyl-[acyl-carrier protein] + palmitoyl-[acyl-carrier protein]  (intracellular)
   Genes: fabF [Athe_1158]

19. Acyl-[acyl-carrier-protein]:malonyl-[acyl-carrier-protein] C-acyltransferase (decarboxylating), EC 2.3.1.179, 2.3.1.180, 2.3.1.41, 2.3.1.85, 2.3.1.86
   acetyl-[acyl-carrier protein] + carboxyacetyl-[acyl-carrier protein] <=> acetoacetyl-[acyl-carrier protein] + CO(2) + holo-[acyl-carrier protein]  (intracellular)
   Genes: ATHE_RS05770 [Athe_1154] or fabF [Athe_1158]

20. Tetradecanoyl-[acyl-carrier protein]:malonyl-[acyl-carrier-protein] C-acyltransferase (decarboxylating), EC 2.3.1.179, 2.3.1.180, 2.3.1.41, 2.3.1.85, 2.3.1.86
   CO(2) + 3-oxopalmitoyl-[acyl-carrier protein] + holo-[acyl-carrier protein] <=> carboxyacetyl-[acyl-carrier protein] + myristoyl-[acyl-carrier protein]  (intracellular)
   Genes: fabF [Athe_1158]

21. dodecanoyl-[acyl-carrier-protein]:malonyl-[acyl-carrier-protein] C-acyltransferase (decarboxylating), EC 2.3.1.179, 2.3.1.180, 2.3.1.41, 2.3.1.85, 2.3.1.86
   CO(2) + 3-Oxotetradecanoyl-[acp] + holo-[acyl-carrier protein] <=> carboxyacetyl-[acyl-carrier protein] + a dodecanoyl-[acp]  (intracellular)
   Genes: fabF [Athe_1158]

22. Dodecanoyl-[acyl-carrier-protein] hydrolase, EC 3.1.2.14, 3.1.2.21
   H2O + a dodecanoyl-[acp] <=> H(+) + laurate + holo-[acyl-carrier protein]  (intracellular)

23. Decanoyl-[acyl-carrier protein]:malonyl-[acyl-carrier-protein] C-acyltransferase (decarboxylating), EC 2.3.1.179, 2.3.1.180, 2.3.1.41, 2.3.1.85, 2.3.1.86
   CO(2) + 3-Oxododecanoyl-[acp] + holo-[acyl-carrier protein] <=> decanoyl-[acyl-carrier protein] + carboxyacetyl-[acyl-carrier protein]  (intracellular)
   Genes: fabF [Athe_1158]

24. Octanoyl-[acyl-carrier protein]:malonyl-[acyl-carrier-protein] C-acyltransferase (decarboxylating), EC 2.3.1.179, 2.3.1.180, 2.3.1.41, 2.3.1.85, 2.3.1.86
   CO(2) + 3-Oxodecanoyl-[acp] + holo-[acyl-carrier protein] <=> carboxyacetyl-[acyl-carrier protein] + octanoyl-[acyl-carrier protein]  (intracellular)
   Genes: fabF [Athe_1158]

25. hexanoyl-[acyl-carrier protein]:malonyl-[acyl-carrier-protein] C-acyltransferase (decarboxylating), EC 2.3.1.179, 2.3.1.180, 2.3.1.41, 2.3.1.85, 2.3.1.86
   CO(2) + 3-Oxooctanoyl-[acp] + holo-[acyl-carrier protein] <=> carboxyacetyl-[acyl-carrier protein] + Hexanoyl-[acp]  (intracellular)
   Genes: fabF [Athe_1158]

26. butyryl-[acyl-carrier protein]:malonyl-[acyl-carrier-protein] C-acyltransferase (decarboxylating), EC 2.3.1.179, 2.3.1.180, 2.3.1.41, 2.3.1.85, 2.3.1.86
   CO(2) + 3-Oxohexanoyl-[acp] + holo-[acyl-carrier protein] <=> carboxyacetyl-[acyl-carrier protein] + Butyryl-[acp]  (intracellular)
   Genes: fabF [Athe_1158]

27. Malonyl-CoA:[acyl-carrier-protein] S-malonyltransferase, EC 2.3.1.0, 2.3.1.39, 2.3.1.85, 2.3.1.86
   CoA + carboxyacetyl-[acyl-carrier protein] <=> malonyl-CoA(5-) + holo-[acyl-carrier protein]  (intracellular)
   Genes: fabD [Athe_1155]